A KEGG organism pathway
Organism: Allobosea sp. NBC_00550 (Prokaryotes > Bacteria > Alphaproteobacteria > Allobosea)
Projected from a reference pathway through KEGG orthologs, so not all of it need apply to this organism.
Only part of this genome's gene assignments is listed here.

Reactions:
* Palmitoyl-CoA => Hexadecanoic acid. Palmitoyl-CoA + H2O <=> CoA + Hexadecanoic acid (R01274, EC 3.1.2.20, 3.1.2.-). Catalysed by acyl-CoA thioesterase II: tesB (NWE53_18905); acyl-CoA thioesterase: NWE53_10425.

Name of this pathway: Biosynthesis of unsaturated fatty acids - Allobosea sp. NBC_00550
KEGG pathway bow01040
Class: Metabolism > Lipid metabolism
